Amino sugar and nucleotide sugar metabolism in Marinithermus hydrothermalis
Subsystem of 186192.0 (lanl/friendlyNets), a genome-scale metabolic model of Marinithermus hydrothermalis. It holds 9 reactions and 8 genes.
The model file names no subsystems; reactions are grouped by the subsystem or pathway that their identifiers have in BiGG, VMH, KEGG or MetaCyc, so a group may be only a fragment of its pathway.

reaction | equation | compartment | EC | gene rule | PMID
N-Acetyl-D-glucosamine-6-phosphate amidohydrolase | N-Acetyl-D-glucosamine 6-phosphate + H2O ⇌ Acetate + D-Glucosamine phosphate | cytosol | 3.5.1.25 | AEB12543.1 | -
D-Glucosamine 1-phosphate 1,6-phosphomutase | D-Glucosamine1-phosphate ⇌ D-Glucosamine phosphate | cytosol | 5.4.2.10 | AEB12050.1 or AEB11878.1 | -
UDP-N-acetylmuramate:NADP+ oxidoreductase | NADP + UDP-MurNAc ⇌ UDP-N-acetylglucosamine enolpyruvate + NADPH + H+ | cytosol | 1.1.1.158, 1.3.1.98 | AEB12186.1 | -
chitobiose N-acetylglucosaminohydrolase | Chitobiose + H2O → 2 N-Acetyl-D-glucosamine | cytosol | 3.2.1.52 | AEB10961.1 | -
Acetyl-CoA:D-glucosamine-1-phosphate N-acetyltransferase | D-Glucosamine1-phosphate + Acetyl-CoA → N-Acetyl-D-glucosamine1-phosphate + CoA + H+ | cytosol | 2.3.1.157 | AEB10879.1 and AEB10879.1 | -
UTP:N-acetyl-alpha-D-glucosamine-1-phosphate uridylyltransferase | UTP + N-Acetyl-D-glucosamine1-phosphate → PPi + UDP-N-acetylglucosamine | cytosol | 2.7.7.23 | AEB10879.1 and AEB10879.1 | -
UDP-N-acetyl-D-glucosamine 2-epimerase | H2O + UDP-N-acetylglucosamine → N-Acetyl-D-mannosamine + UDP | cytosol | 3.2.1.183, 5.1.3.14 | AEB12317.1 | -
UDP-N-acetyl-D-glucosamine 2-epimerase | UDP-N-acetylglucosamine ⇌ UDP-N-acetyl-D-mannosamine | cytosol | 5.1.3.14 | AEB12317.1 | -
Phosphoenolpyruvate:UDP-N-acetyl-D-glucosamine 1-carboxyvinyl-transferase | UDP-N-acetylglucosamine + Phosphoenolpyruvate → Phosphate + UDP-N-acetylglucosamine enolpyruvate | cytosol | 2.5.1.7 | AEB10815.1 | -